denitrification_NO_state (tracykuper/mimics): genome-scale metabolic model of Pseudomonas aeruginosa UCBPP-PA14
File denitrification_NO_state.xml in the GitHub repository tracykuper/mimics.

The model has 419 reactions, 422 metabolites and 379 genes. Metabolites by compartment: default 421, periplasm 1.

Subsystems (reactions, genes):
- Fatty acid biosynthesis: 50, 13
- Transport: 35, 48
- Exchange: 28, 0
- Lipopolysaccharide biosynthesis: 27, 22
- Glycerophospholipid metabolism: 25, 7
- Purine metabolism: 20, 18
- Pyrimidine metabolism: 18, 15
- Glycerolipid metabolism: 13, 9
- Reactions with no subsystem: 12, 6
- Glycerolipid synthesis: 10, 2
- Glycolysis / Gluconeogenesis: 9, 11
- Lysine biosynthesis: 9, 9
- Folate biosynthesis: 9, 11
- Porphyrin and chlorophyll metabolism: 9, 10
- Pentose phosphate pathway: 8, 9
- Terpenoid biosynthesis: 8, 5
- Glyoxylate and dicarboxylate metabolism: 7, 10
- Phenylalanine, tyrosine and tryptophan biosynthesis: 7, 9
- Arginine and proline metabolism: 7, 8
- Citrate cycle (TCA cycle): 6, 13
- Butanoate metabolism: 6, 10
- Alanine, aspartate and glutamate metabolism: 6, 9
- Peptidoglycan biosynthesis: 6, 6
- Ubiquinone biosynthesis: 6, 6
- Exchange and demand reactions: 6, 0
- Oxidative phosphorylation: 5, 27
- Valine, leucine and isoleucine degradation: 5, 6
- Amino sugar and nucleotide sugar metabolism: 5, 4
- Nitrogen metabolism: 5, 13
- Glycine, serine and threonine metabolism: 5, 11
- Fatty acid metabolism: 4, 7
- Glutamate metabolism: 4, 5
- Pyruvate metabolism: 4, 9
- Biosynthesis of steroids: 4, 4
- Propanoate metabolism: 3, 7
- One carbon pool by folate: 3, 2
- Streptomycin biosynthesis: 3, 3
- Histidine metabolism: 3, 3
- Vitamin B6 metabolism: 3, 2
- Methionine metabolism: 2, 2
- Starch and sucrose metabolism: 2, 1
- Nicotinate and nicotinamide metabolism: 1, 2
- Urea cycle and metabolism of amino groups: 1, 1
- Galactose metabolism: 1, 3
- Glutathione metabolism: 1, 2
- Phenazine biosynthesis: 1, 3
- Cysteine and methionine metabolism: 1, 1
- Fructose and mannose metabolism: 1, 1
- beta-Alanine metabolism: 1, 1
- Metabolism of terpenoids and polyketides: 1, 1
- Lysine degradation: 1, 0
- Biomass: 1, 0
- Valine, Leucine and Isoleucine Metabolism: 1, 1

Biomass reaction P. aeruginosa PA14 biomass: 0.0001 Ubiquinol-9 + 59.81 H2O + 59.81 ATP + 0.0001 Heme + 0.56945 Putrescine + 0.0001 5-10-Methylenetetrahydrofolate + 2.5e-05 Glycogen + 0.053367 Peptidoglycan polymer (n subunits) + Protein + DNA + RNA + Lipid + 0.001 Pseudomonas aeruginosa LPS core + KDO2-lipidA => 59.81 ADP + 59.81 Phosphate + 0.69653 PPi + 59.81 H+ + Biomass